PWY-8425 in an organism or community that the file does not name
Subsystem of filtered-Reactions.tbl (DriesClose/Validation-PaRMMoSaHN), a genome-scale metabolic model of an organism or community that the file does not name. It holds 11 reactions and 3 genes.

1. Acetyl-CoA:acetyl-CoA C-acetyltransferase (rxn00178_c0), EC 2.3.1.16, 2.3.1.9
   2 Acetyl-CoA <=> CoA + Acetoacetyl-CoA  (cytosol)
   Genes: EABAIN_08110 or EABAIN_09725

2. (R)-3-Hydroxybutanoyl-CoA:NADP+ oxidoreductase (rxn01453_c0), EC 1.1.1.36
   H+ + NADPH + Acetoacetyl-CoA => NADP + (R)-3-Hydroxybutanoyl-CoA  (cytosol)
   Genes: EABAIN_04195

3. (S)-3-Hydroxybutanoyl-CoA:NADP+ oxidoreductase (rxn03861_c0), EC 1.1.1.36
   2 H+ + NADPH + Acetoacetyl-CoA => NADP + 3-Hydroxybutanoyl-CoA  (cytosol)
   Genes: EABAIN_04195

4. 3_Hydroxybutyryl_CoA_reductase (rxn11381_c0), EC 1.1.1.36
   NAD + M_3_Hydroxybutyryl_CoA <=> 2 H+ + NADH + Acetoacetyl-CoA  (cytosol)
   Genes: EABAIN_04195

5. butanoyl-CoA:acetyl-CoA C-butanoyltransferase (rxn00874_c0), EC 2.3.1.9, 2.3.1.16
   Acetyl-CoA + Butyryl-CoA <=> CoA + 3-Oxohexanoyl-CoA  (cytosol)
   Genes: EABAIN_08110 or EABAIN_09725

6. (3R)-3-Hydroxyacyl-CoA:NADP+ oxidoreductase (rxn12770_c0), EC 1.1.1.36
   H+ + NADPH + 3-Oxohexanoyl-CoA <=> NADP + (R)-Hydroxyhexanoyl-CoA  (cytosol)
   Genes: EABAIN_04195

7. (3R)-3-Hydroxyacyl-CoA:NADP+ oxidoreductase (rxn06038_c0), EC 1.1.1.36
   NADP + (R)-3-Hydroxyacyl-CoA <=> H+ + NADPH + 3-Oxoacyl-CoA  (cytosol)
   Genes: EABAIN_04195

8. (3R)-3-Hydroxyacyl-CoA:NADP+ oxidoreductase (rxn12767_c0), EC 1.1.1.36
   H+ + NADPH + 3-Oxodecanoyl-CoA <=> NADP + (R)-Hydroxydecanoyl-CoA  (cytosol)
   Genes: EABAIN_04195

9. (R)-Hydroxyacyl-CoA:NADP oxidoreductase (rxn12768_c0), EC 1.1.1.36
   H+ + NADPH + 3-Oxododecanoyl-CoA <=> NADP + (R)-3-Hydroxydodecanoyl-CoA  (cytosol)
   Genes: EABAIN_04195

10. (3R)-3-Hydroxyacyl-CoA:NADP+ oxidoreductase (rxn12769_c0), EC 1.1.1.36
   H+ + NADPH + 3-Oxotetradecanoyl-CoA <=> NADP + (R)-3-hydroxytetradecanoyl-coa  (cytosol)
   Genes: EABAIN_04195

11. (3R)-3-Hydroxyacyl-CoA:NADP+ oxidoreductase (rxn12771_c0), EC 1.1.1.36
   H+ + NADPH + 3-Oxooctanoyl-CoA <=> NADP + (R)-Hydroxyoctanoyl-CoA  (cytosol)
   Genes: EABAIN_04195

Genes: EABAIN_08110, EABAIN_09725, EABAIN_04195